One subsystem of AGORA2 Escherichia coli 2762100, a genome-scale metabolic model of Escherichia coli 2762100, version 2.01: 5 reactions and 2 genes.

- CMP-N-acetyl-beta-neuraminate(2-) + ganglioside GM1 <-> CMP + GD1b + H+ in the cytosol. GD1b synthase, encoded by EC2762100_RS22170.
- N-Acetyl-D-galactosaminyl-1,4-beta-N-acetylneuraminyl-2,3-alpha-D- galactosyl-1,4-beta-D-glucosylceramide + CMP-N-acetyl-beta-neuraminate(2-) <-> CMP + GD2 + H+ in the cytosol. GD2 synthase, encoded by EC2762100_RS22170.
- CMP-N-acetyl-beta-neuraminate(2-) + GT1a <-> CMP + GQ1 + H+ in the cytosol. GQ1 synthase, encoded by EC2762100_RS22170.
- CMP-N-acetyl-beta-neuraminate(2-) + N-acetylneuraminosyl-D-galactosyl-N-acetyl-D-galactosaminyl-(N-acetylneuraminosyl)-D-galactosyl-D-glucosylceramide dianion <-> CMP + GT1b + H+ in the cytosol. GT1b synthase, encoded by EC2762100_RS22170.
- GT1b + H2O -> N-acetylneuraminate + GD1b in the cytosol. Sialidase, Cytosol (Neu2), encoded by WP_000871506.1.

Genes: EC2762100_RS22170, WP_000871506.1

Subsystem: O-glycan degradation